Pathway: Metabolic pathways - Bombus huntii (Hunt bumble bee) (part 5 of 9)
KEGG pathway bhun01100
Organism: Bombus huntii (Hunt bumble bee) (Eukaryotes > Animals > Insects > Hymenoptera)
Projected from a reference pathway through KEGG orthologs, so not all of it need apply to this organism.

[Phosphatidylethanolamine (PE) biosynthesis, PA => PS => PE (module M00093, partly present)]
(2) CDP-diacylglycerol <=> Phosphatidylserine. Reaction R01800. No gene is listed for this step.
(3) Phosphatidylserine <=> Phosphatidylethanolamine. Phosphatidylserine <=> Phosphatidylethanolamine + CO2 (R02055, EC 4.1.1.65). Catalysed by phosphatidylserine decarboxylase: Pisd (126871081).

[Further reactions]
* (25R)-3alpha,7alpha,12alpha-Trihydroxy-5beta-cholestan-26-oyl-CoA <=> (25S)-3alpha,7alpha,12alpha-Trihydroxy-5beta-cholestan-26-oyl-CoA (R08734, EC 5.1.99.4). Catalysed by alpha-methylacyl-CoA racemase: Amacr (126865107).
* (25R)-3alpha,7alpha-Dihydroxy-5beta-cholestanoyl-CoA <=> (25S)-3alpha,7alpha-Dihydroxy-5beta-cholestanoyl-CoA (R08739, EC 5.1.99.4). Catalysed by alpha-methylacyl-CoA racemase: Amacr.
* 4,4-Dimethyl-5alpha-cholesta-8,14,24-trien-3beta-ol <=> 14-Demethyllanosterol. 14-Demethyllanosterol + NADP+ <=> 4,4-Dimethyl-5alpha-cholesta-8,14,24-trien-3beta-ol + NADPH + H+ (R05639, EC 1.3.1.70). Catalysed by Delta14-sterol reductase (lamin-B receptor): LBR (126871716).
* OPC8-CoA <=> trans-2-Enoyl-OPC8-CoA. OPC8-CoA + FAD <=> trans-2-Enoyl-OPC8-CoA + FADH2 (R07888, EC 1.3.3.6). Catalysed by acyl-CoA oxidase: Acox3, ACOX1, 126870045.
* OPC6-CoA <=> trans-2-Enoyl-OPC6-CoA. OPC6-CoA + FAD <=> trans-2-Enoyl-OPC6-CoA + FADH2 (R07892, EC 1.3.3.6). Catalysed by acyl-CoA oxidase: Acox3, ACOX1, 126870045.
* OPC4-CoA <=> trans-2-Enoyl-OPC4-CoA. OPC4-CoA + FAD <=> trans-2-Enoyl-OPC4-CoA + FADH2 (R07896, EC 1.3.3.6). Catalysed by acyl-CoA oxidase: Acox3, ACOX1, 126870045.
* 4-Coumarate <=> p-Coumaroyl-CoA. ATP + 4-Coumarate + CoA <=> AMP + Diphosphate + p-Coumaroyl-CoA (R01616, EC 6.2.1.12). Catalysed by 4-coumarate--CoA ligase: 126871560, 126871941, 126872466.
* Pyruvate <=> Oxaloacetate. ATP + Pyruvate + HCO3- <=> ADP + Orthophosphate + Oxaloacetate (R00344, EC 6.4.1.1). Catalysed by pyruvate carboxylase: PCB (126872422).
* Citrate <=> Acetyl-CoA. ATP + Citrate + CoA <=> ADP + Orthophosphate + Acetyl-CoA + Oxaloacetate (R00352, EC 2.3.3.8). Catalysed by ATP citrate (pro-S)-lyase: ATPCL (126873266).
* 2-Oxoglutarate <=> L-Glutamate. L-Glutamate + NADP+ + H2O <=> 2-Oxoglutarate + Ammonia + NADPH + H+ (R00248, EC 1.4.1.3). Catalysed by glutamate dehydrogenase (NAD(P)+): Gdh (126873157).
* D-Erythrose 4-phosphate + Glycerone phosphate <=> Sedoheptulose 1,7-bisphosphate. Sedoheptulose 1,7-bisphosphate <=> Glycerone phosphate + D-Erythrose 4-phosphate (R01829, EC 4.1.2.13). Catalysed by fructose-bisphosphate aldolase, class I: Ald1, 126878029.
* 3-Methyl-2-oxobutanoic acid <=> L-Valine. L-Valine + 2-Oxoglutarate <=> 3-Methyl-2-oxobutanoic acid + L-Glutamate (R01214, EC 2.6.1.42). Catalysed by branched-chain amino acid aminotransferase: Bcat.
* (S)-3-Methyl-2-oxopentanoic acid <=> L-Isoleucine. L-Isoleucine + 2-Oxoglutarate <=> (S)-3-Methyl-2-oxopentanoic acid + L-Glutamate (R02199, EC 2.6.1.42). Catalysed by branched-chain amino acid aminotransferase: Bcat.
* Dolichyl phosphate D-mannose + [Protein]-L-serine <=> (Man)1 (Ser/Thr)1. Dolichyl phosphate D-mannose + [Protein]-L-serine <=> Dolichyl phosphate + G13027 (R07620, EC 2.4.1.109). Catalysed by dolichyl-phosphate-mannose-protein mannosyltransferase: twisted (126872035).
* (GalNAc)1 (GlcNAc)1 (Man)1 (Rib-ol)1 (P)2 (Ser/Thr)1 <=> (GalNAc)1 (GlcNAc)1 (Man)1 (Rib-ol)2 (P)3 (Ser/Thr)1. G13093 + CDP-ribitol <=> G13094 + CMP (R12295, EC 2.7.8.-). Catalysed by fukutin-related protein: 126871156.
* (GalNAc)1 (GlcNAc)1 (Man)1 (Rib-ol)2 (Xyl)1 (P)3 (Ser/Thr)1 <=> (GalNAc)1 (GlcA)1 (GlcNAc)1 (Man)1 (Rib-ol)2 (Xyl)1 (P)3 (Ser/Thr)1. G13095 + UDP-D-glucuronate <=> G13096 + UDP (R12296, EC 2.4.1.-). Catalysed by beta-1,4-glucuronyltransferase 1: 126874837, 126875009.
* (GalNAc)1 (GlcA)1 (GlcNAc)1 (Man)1 (Rib-ol)2 (Xyl)1 (P)3 (Ser/Thr)1 <=> (GalNAc)1 (GlcA)1 (GlcNAc)1 (Man)1 (Rib-ol)2 (Xyl)2 (P)3 (Ser/Thr)1. G13096 + UDP-D-xylose <=> G13097 + UDP (R12297, EC 2.4.2.-). Catalysed by glycosyltransferase-like protein LARGE: 126876978.
* (GalNAc)1 (GlcA)1 (GlcNAc)1 (Man)1 (Rib-ol)2 (Xyl)2 (P)3 (Ser/Thr)1 <=> (GalNAc)1 (GlcA)2 (GlcNAc)1 (Man)1 (Rib-ol)2 (Xyl)2 (P)3 (Ser/Thr)1. G13097 + UDP-D-glucuronate <=> G13098 + UDP (R12298, EC 2.4.1.-). Catalysed by glycosyltransferase-like protein LARGE: 126876978.
* D-Glycerate <=> 2-Phospho-D-glycerate. D-Glycerate + ATP <=> 2-Phospho-D-glycerate + ADP (R08572, EC 2.7.1.165). Catalysed by glycerate 2-kinase: 126865486, 126878345.
* Malonyl-[acp] methyl ester <=> 3-Ketoglutaryl-[acp] methyl ester. Malonyl-[acp] methyl ester + Malonyl-[acyl-carrier protein] <=> 3-Ketoglutaryl-[acp] methyl ester + CO2 + Acyl-carrier protein (R10115, EC 2.3.1.179). Catalysed by 3-oxoacyl-[acyl-carrier-protein] synthase II: 126864415.
* Glutaryl-[acp] methyl ester <=> 3-Ketopimeloyl-[acp] methyl ester. Glutaryl-[acp] methyl ester + Malonyl-[acyl-carrier protein] <=> 3-Ketopimeloyl-[acp] methyl ester + CO2 + Acyl-carrier protein (R10119, EC 2.3.1.179). Catalysed by 3-oxoacyl-[acyl-carrier-protein] synthase II: 126864415.
* Uridine <=> alpha-D-Ribose 1-phosphate. Uridine + Orthophosphate <=> Uracil + alpha-D-Ribose 1-phosphate (R01876, EC 2.4.2.3). Catalysed by uridine phosphorylase: 126866592.
* Riboflavin <=> FMN. ATP + Riboflavin <=> ADP + FMN (R00549, EC 2.7.1.26). Catalysed by riboflavin kinase: Rfk (126867168).
* FMN <=> FAD. ATP + FMN <=> Diphosphate + FAD (R00161, EC 2.7.7.2). Catalysed by FAD synthetase: 126863878, 126866294.
* L-Cystathionine <=> L-Homocysteine. L-Cystathionine + H2O <=> L-Homocysteine + Ammonia + Pyruvate (R01286, EC 4.4.1.13). Catalysed by kynurenine---oxoglutarate transaminase / cysteine-S-conjugate beta-lyase / glutamine---phenylpyruvate transaminase: Kyat (126864677).
* Cob(II)yrinate a,c diamide <=> Adenosyl cobyrinate a,c diamide. 2 ATP + 2 Cob(II)yrinate a,c diamide + [Reduced NADPH---hemoprotein reductase] <=> 2 Triphosphate + 2 Adenosyl cobyrinate a,c diamide + [Oxidized NADPH---hemoprotein reductase] (R12184, EC 2.5.1.17). Catalysed by cob(I)alamin adenosyltransferase: 126865559.
* 5-Carboxy-2-pentenoyl-CoA <=> (3S)-3-Hydroxyadipyl-CoA. 5-Carboxy-2-pentenoyl-CoA + H2O <=> (3S)-3-Hydroxyadipyl-CoA (R06942, EC 4.2.1.17). Catalysed by enoyl-CoA hydratase: Echs1; enoyl-CoA hydratase / long-chain 3-hydroxyacyl-CoA dehydrogenase: Mtpalpha.
* L-Tryptophan <=> L-Formylkynurenine. L-Tryptophan + Oxygen <=> L-Formylkynurenine (R00678, EC 1.13.11.11). Catalysed by tryptophan 2,3-dioxygenase: vermilion (126868370).
* L-Formylkynurenine <=> L-Kynurenine. L-Formylkynurenine + H2O <=> Formate + L-Kynurenine (R01959, EC 3.5.1.9). Catalysed by arylformamidase: KFase (126865405).
* L-Kynurenine <=> 3-Hydroxy-L-kynurenine. L-Kynurenine + Oxygen + NADPH + H+ <=> 3-Hydroxy-L-kynurenine + NADP+ + H2O (R01960, EC 1.14.13.9). Catalysed by kynurenine 3-monooxygenase: cn (126867668).
* Deamino-NAD+ <=> NAD+. ATP + Deamino-NAD+ + L-Glutamine + H2O <=> AMP + Diphosphate + NAD+ + L-Glutamate (R00257, EC 6.3.5.1). Catalysed by NAD+ synthase (glutamine-hydrolysing): Nadsyn (126871026).
* D-Fructose 6-phosphate <=> D-Mannose 6-phosphate. D-Mannose 6-phosphate <=> D-Fructose 6-phosphate (R00772, EC 5.3.1.8). Catalysed by mannose-6-phosphate isomerase: Mpi (126866298).
* Oxaloacetate <=> L-Aspartate. L-Aspartate + 2-Oxoglutarate <=> Oxaloacetate + L-Glutamate (R00355, EC 2.6.1.1). Catalysed by aspartate aminotransferase, cytoplasmic: Got1; aspartate aminotransferase, mitochondrial: Got2.
* Pyruvate <=> L-Alanine. L-Alanine + 2-Oxoglutarate <=> Pyruvate + L-Glutamate (R00258, EC 2.6.1.2). Catalysed by alanine transaminase: 126874613.
* Glycine <=> 5-Aminolevulinate. Succinyl-CoA + Glycine <=> 5-Aminolevulinate + CoA + CO2 (R00830, EC 2.3.1.37). Catalysed by 5-aminolevulinate synthase: Alas (126869590).
* 7,8-Dihydroneopterin 3'-triphosphate <=> 6-Carboxy-5,6,7,8-tetrahydropterin. 7,8-Dihydroneopterin 3'-triphosphate + H2O <=> 6-Carboxy-5,6,7,8-tetrahydropterin + Acetaldehyde + Triphosphate (R09959, EC 4.1.2.50). Catalysed by 6-pyruvoyltetrahydropterin/6-carboxytetrahydropterin synthase: purple.
* Acetate <=> Acetyl-CoA. ATP + Acetate + CoA <=> AMP + Diphosphate + Acetyl-CoA (R00235, EC 6.2.1.1). Catalysed by acetyl-CoA synthetase: AcCoAS (126871877).
* L-Gulonate <=> L-Gulono-1,4-lactone. L-Gulono-1,4-lactone + H2O <=> L-Gulonate (R02933, EC 3.1.1.17). Catalysed by gluconolactonase: 126874193, 126874198.
* 2-Oxo-3-hydroxy-4-phosphobutanoate <=> O-Phospho-4-hydroxy-L-threonine. O-Phospho-4-hydroxy-L-threonine + 2-Oxoglutarate <=> 2-Oxo-3-hydroxy-4-phosphobutanoate + L-Glutamate (R05085, EC 2.6.1.52). Catalysed by phosphoserine aminotransferase: 126867865.
* Pyridoxine phosphate <=> Pyridoxal phosphate. Pyridoxine phosphate + Oxygen <=> Hydrogen peroxide + Pyridoxal phosphate (R00278, EC 1.4.3.5). Catalysed by pyridoxamine 5'-phosphate oxidase: 126872596, 126872669.
* Thiamin monophosphate <=> Thiamine. Thiamin monophosphate + H2O <=> Thiamine + Orthophosphate (R02135, EC 3.1.3.1, 3.1.3.2). Catalysed by alkaline phosphatase: 126868931, 126870835, 126873381; low molecular weight phosphotyrosine protein phosphatase: 126868972, 126868973.
* Thiamine <=> Thiamin diphosphate. ATP + Thiamine <=> AMP + Thiamin diphosphate (R00619, EC 2.7.6.2). Catalysed by thiamine pyrophosphokinase: 126869795.
* L-Tryptophan <=> Tryptamine. L-Tryptophan <=> Tryptamine + CO2 (R00685, EC 4.1.1.105, 4.1.1.28). Catalysed by aromatic-L-amino-acid/L-tryptophan decarboxylase: 126871056, Ddc.
* [Protein]-L-serine + UDP-N-acetyl-D-galactosamine <=> Tn antigen. UDP-N-acetyl-D-galactosamine + [Protein]-L-serine <=> UDP + Tn antigen (R05907, EC 2.4.1.41). Catalysed by polypeptide N-acetylgalactosaminyltransferase: Pgant5 (126864700), 126865305, Pgant7 (126865513), Pgant2 (126868007), 126872140, Pgant9 (126872425), Pgant35A (126873576).
* Tn antigen <=> Thomsen-Friedenreich antigen. UDP-D-galactose + Tn antigen <=> UDP + Thomsen-Friedenreich antigen (R05908, EC 2.4.1.122). Catalysed by glycoprotein-N-acetylgalactosamine 3-beta-galactosyltransferase: C1GalTA (126865524), 126874659.
* L-Threonine <=> 2-Oxobutanoate. L-Threonine <=> 2-Oxobutanoate + Ammonia (R00996, EC 4.3.1.19). Catalysed by threonine dehydratase: Srr (126872187).
* L-Cystathionine <=> L-Cysteine. L-Cystathionine + H2O <=> L-Cysteine + Ammonia + 2-Oxobutanoate (R01001, EC 4.4.1.1). Catalysed by cystathionine gamma-lyase: Cth (126871365).
* N-Acetylneuraminate 9-phosphate <=> N-Acetylneuraminate. N-Acetylneuraminate 9-phosphate + H2O <=> N-Acetylneuraminate + Orthophosphate (R01805, EC 3.1.3.29). Catalysed by N-acylneuraminate-9-phosphatase: 126871766.
* L-Tyrosine <=> Tyramine. L-Tyrosine <=> Tyramine + CO2 (R00736, EC 4.1.1.28). Catalysed by aromatic-L-amino-acid/L-tryptophan decarboxylase: 126871056, Ddc.
* (2R)-3-Sulfolactate <=> 3-Sulfopyruvate. (2R)-3-Sulfolactate + NAD+ <=> 3-Sulfopyruvate + NADH + H+ (R07136, EC 1.1.1.37). Catalysed by malate dehydrogenase: Mdh1, 126873880; malate dehydrogenase: 126869816, 126872581, Mdh2.
* N-Acetylornithine <=> L-Ornithine. N-Acetylornithine + H2O <=> Acetate + L-Ornithine (R00669, EC 3.5.1.14). Catalysed by aminoacylase: 126874191.
* L-Aspartate <=> beta-Alanine. L-Aspartate <=> beta-Alanine + CO2 (R00489, EC 4.1.1.11, 4.1.1.15). Catalysed by glutamate decarboxylase: Gad1; sulfinoalanine decarboxylase / aspartate 1-decarboxylase: 126870733, 126871800, black (126874612).
* Acetoacetate <=> (R)-3-Hydroxybutanoate. (R)-3-Hydroxybutanoate + NAD+ <=> Acetoacetate + NADH + H+ (R01361, EC 1.1.1.30). Catalysed by 3-hydroxybutyrate dehydrogenase: 126868251.
* L-Serine <=> Pyruvate. L-Serine <=> Pyruvate + Ammonia (R00220, EC 4.3.1.19). Catalysed by threonine dehydratase: Srr.
* Spermine <=> 3-Aminopropanal. Spermine + Oxygen + H2O <=> Spermidine + 3-Aminopropanal + Hydrogen peroxide (R09076, EC 1.5.3.16). Catalysed by spermine oxidase: 126869966, 126871298.
* 3-Aminopropanal <=> beta-Alanine. 3-Aminopropanal + NAD+ + H2O <=> beta-Alanine + NADH + H+ (R00904, EC 1.2.1.3, 1.2.1.5). Catalysed by aldehyde dehydrogenase (NAD+): Aldh, 126875476; aldehyde dehydrogenase (NAD(P)+): Aldh-III (126865771); aldehyde dehydrogenase family 7 member A1: Aldh7A1.
* N-Acetyl-alpha-D-galactosamine 1-phosphate <=> UDP-N-acetyl-D-galactosamine. UTP + N-Acetyl-alpha-D-galactosamine 1-phosphate <=> Diphosphate + UDP-N-acetyl-D-galactosamine (R10183, EC 2.7.7.83). Catalysed by UDP-N-acetylglucosamine/UDP-N-acetylgalactosamine diphosphorylase: mmy.
* Androstenedione <=> Testosterone. Testosterone + NAD+ <=> Androstenedione + NADH + H+ (R01836, EC 1.1.1.239). Catalysed by 17beta-estradiol 17-dehydrogenase / 3alpha(17beta)-hydroxysteroid dehydrogenase (NAD+) / 3-oxoacyl-[acyl-carrier protein] reductase alpha subunit: 126865256.
* Testosterone <=> Dihydrotestosterone. Dihydrotestosterone + NADP+ <=> Testosterone + NADPH + H+ (R02497, EC 1.3.1.22). Catalysed by 3-oxo-5-alpha-steroid 4-dehydrogenase 3 / polyprenol reductase: 126867256.
* Glycerone <=> Glycerone phosphate. ATP + Glycerone <=> ADP + Glycerone phosphate (R01011, EC 2.7.1.29). Catalysed by triose/dihydroxyacetone kinase / FAD-AMP lyase (cyclizing): 126864932.
* (S)-Malate <=> Pyruvate + CO2. (S)-Malate + NADP+ <=> Pyruvate + CO2 + NADPH + H+ (R00216, EC 1.1.1.40). Catalysed by malate dehydrogenase (oxaloacetate-decarboxylating)(NADP+): Men (126870212), 126870728.
* Sulfate <=> Adenylyl sulfate. ATP + Sulfate <=> Diphosphate + Adenylyl sulfate (R00529, EC 2.7.7.4). Catalysed by 3'-phosphoadenosine 5'-phosphosulfate synthase: Papss (126866935), 126874355, 126874696.
* Adenylyl sulfate <=> 3'-Phosphoadenylyl sulfate. ATP + Adenylyl sulfate <=> ADP + 3'-Phosphoadenylyl sulfate (R00509, EC 2.7.1.25). Catalysed by 3'-phosphoadenosine 5'-phosphosulfate synthase: Papss, 126874355, 126874696.
* 2,5-Dioxopentanoate <=> 2-Oxoglutarate. 2,5-Dioxopentanoate + NADP+ + H2O <=> 2-Oxoglutarate + NADPH + H+ (R00264, EC 1.2.1.3). Catalysed by aldehyde dehydrogenase (NAD+): Aldh, 126875476.
* Phenylpyruvate <=> L-Phenylalanine. L-Phenylalanine + 2-Oxoglutarate <=> Phenylpyruvate + L-Glutamate (R00694, EC 2.6.1.1, 2.6.1.5). Catalysed by tyrosine aminotransferase: Tat; aspartate aminotransferase, cytoplasmic: Got1; aspartate aminotransferase, mitochondrial: Got2.
* Dihydrolipoylprotein <=> Enzyme N6-(dihydrolipoyl)lysine. Dihydrolipoylprotein + Lipoyl-carrier protein E2 <=> Glycine cleavage system H + Enzyme N6-(dihydrolipoyl)lysine (R12432, EC 2.3.1.204). Catalysed by lipoyltransferase 1: Lipt1.
* L-Glutamate 5-semialdehyde <=> L-Glutamate. L-Glutamate 5-semialdehyde + NADP+ + H2O <=> L-Glutamate + NADPH + H+ (R13148, EC 1.2.1.88). Catalysed by 1-pyrroline-5-carboxylate dehydrogenase: P5CDh1 (126863744).
* Sarcosine <=> Glycine. Sarcosine + Tetrahydrofolate + Electron-transferring flavoprotein <=> Glycine + 5,10-Methylenetetrahydrofolate + Reduced electron-transferring flavoprotein (R00611, EC 1.5.8.3). Catalysed by sarcosine dehydrogenase: 126864799.
* UDP-glucuronate <=> UDP-D-xylose. UDP-glucuronate <=> UDP-D-xylose + CO2 (R01384, EC 4.1.1.35). Catalysed by UDP-glucuronate decarboxylase: Uxs (126866338).
* myo-Inositol <=> D-Glucuronate. myo-Inositol + Oxygen <=> D-Glucuronate + H2O (R01184, EC 1.13.99.1). Catalysed by inositol oxygenase: Miox (126868811).
* N-Acetyl-D-glucosamine <=> N-Acetyl-D-glucosamine 6-phosphate. ATP + N-Acetyl-D-glucosamine <=> ADP + N-Acetyl-D-glucosamine 6-phosphate (R01201, EC 2.7.1.59). Catalysed by N-acetylglucosamine kinase: Nagk (126870540).
* N-Acylsphingosine <=> Glucosylceramide. UDP-glucose + N-Acylsphingosine <=> UDP + Glucosylceramide (R01497, EC 2.4.1.80). Catalysed by ceramide glucosyltransferase: GlcT (126863885).
* Betaine aldehyde <=> Betaine. Betaine aldehyde + NAD+ + H2O <=> Betaine + NADH + 2 H+ (R02565, EC 1.2.1.8). Catalysed by aldehyde dehydrogenase family 7 member A1: Aldh7A1.
* Betaine aldehyde <=> Betaine. Betaine aldehyde + NADP+ + H2O <=> Betaine + NADPH + 2 H+ (R02566, EC 1.2.1.8). Catalysed by aldehyde dehydrogenase family 7 member A1: Aldh7A1.
* Lactosylceramide <=> Globotriaosylceramide. UDP-D-galactose + Lactosylceramide <=> UDP + Globotriaosylceramide (R05960, EC 2.4.1.228). Catalysed by lactosylceramide 4-alpha-galactosyltransferase: 126865284.
* Lc3Cer <=> Lc4Cer. UDP-D-galactose + Lc3Cer <=> UDP + Lc4Cer (R06006, EC 2.4.1.86). Catalysed by beta-1,3-galactosyltransferase 1: 126872476.
* Hexadecanoic acid <=> Palmitoyl-CoA. ATP + Hexadecanoic acid + CoA <=> AMP + Palmitoyl-CoA + Diphosphate (R01280, EC 6.2.1.3). Catalysed by long-chain-fatty-acid---CoA ligase: Acsl (126865880), 126872532; long-chain-fatty-acid---CoA ligase: bgm (126869451).
* Ubiquinone + NADH + H+ => Ubiquinol + NAD+. Ubiquinone + NADH + H+ + 4 H+ <=> Ubiquinol + NAD+ + 4 H+ (R11945, EC 7.1.1.2). Catalysed by NADH dehydrogenase (ubiquinone) Fe-S protein 1: ND-75 (126864807); NADH dehydrogenase (ubiquinone) Fe-S protein 2: ND-49 (126871215); NADH dehydrogenase (ubiquinone) Fe-S protein 3: ND-30 (126865113); NADH dehydrogenase (ubiquinone) Fe-S protein 7: 126869709; NADH dehydrogenase (ubiquinone) Fe-S protein 8: ND-23 (126870346); NADH dehydrogenase (ubiquinone) flavoprotein 1: ND-51 (126863784); NADH dehydrogenase (ubiquinone) flavoprotein 2: ND-24 (126868672).
* Ubiquinone + Succinate <=> Ubiquinol + Fumarate (R13223, EC 1.3.5.1). Catalysed by succinate dehydrogenase (ubiquinone) flavoprotein subunit: 126864575, SdhA; succinate dehydrogenase (ubiquinone) iron-sulfur subunit: SdhB, 126865010.
* D-Ribose 5-phosphate <=> 5-Phospho-alpha-D-ribose 1-diphosphate. ATP + D-Ribose 5-phosphate <=> AMP + 5-Phospho-alpha-D-ribose 1-diphosphate (R01049, EC 2.7.6.1). Catalysed by ribose-phosphate pyrophosphokinase: Prps (126863675).
* (Glc)3 (GlcNAc)2 (Man)9 (PP-Dol)1 + Protein asparagine <=> Dolichyl diphosphate + (Glc)3 (GlcNAc)2 (Man)9 (Asn)1. Protein asparagine + G00008 <=> Dolichyl diphosphate + G00009 (R05976, EC 2.4.99.18). Catalysed by dolichyl-diphosphooligosaccharide---protein glycosyltransferase subunit 4: 126871904; dolichyl-diphosphooligosaccharide---protein glycosyltransferase: Stt3A (126863474), Stt3B (126871666); dolichyl-diphosphooligosaccharide---protein glycosyltransferase subunit 1 (ribophorin I): Rpn1 (126865512); dolichyl-diphosphooligosaccharide---protein glycosyltransferase subunit 2 (ribophorin II): OstDelta (126866825); dolichyl-diphosphooligosaccharide---protein glycosyltransferase subunit DAD1/OST2: Dad1 (126874216); dolichyl-diphosphooligosaccharide---protein glycosyltransferase subunit DDOST/WBP1: Ost48 (126874657).
* ADP + Orthophosphate <=> ATP + H2O. ATP + H2O <=> ADP + Orthophosphate (R00086, EC 3.6.1.15). Catalysed by nucleoside-triphosphatase: 126875250.
* Malonyl-[acyl-carrier protein] + Hexadecanoyl-[acp] <=> 3-Oxostearoyl-[acp]. Hexadecanoyl-[acp] + Malonyl-[acyl-carrier protein] <=> 3-Oxostearoyl-[acp] + Acyl-carrier protein + CO2 (R07762, EC 2.3.1.179, 2.3.1.199). Catalysed by 3-oxoacyl-[acyl-carrier-protein] synthase II: 126864415; elongation of very long chain fatty acids protein 6: 126866301, 126866501, 126874201, 126874204, 126874207, Baldspot (126874254), 126874327, 126874328, 126876579, 126876606, 126877023, 126877150.
* Tetradecanoyl-[acp] <=> Tetradecanoic acid. Tetradecanoyl-[acp] + H2O <=> Acyl-carrier protein + Tetradecanoic acid (R08159, EC 3.1.2.14). Catalysed by fatty acid synthase, animal type: FASN1, 126873879.
* Hexadecanoyl-[acp] <=> Hexadecanoic acid. Hexadecanoyl-[acp] + H2O <=> Acyl-carrier protein + Hexadecanoic acid (R01706, EC 2.3.1.85). Catalysed by fatty acid synthase, animal type: FASN1, 126873879.
* Hexadecanoic acid <=> Palmitoyl-CoA. Palmitoyl-CoA + H2O <=> CoA + Hexadecanoic acid (R01274, EC 3.1.2.22). Catalysed by palmitoyl-protein thioesterase: Ppt1 (126863709), Ppt2 (126872567).
* Palmitoyl-CoA + Retinol <=> CoA + Retinyl palmitate (R02367, EC 2.3.1.76). Catalysed by diacylglycerol O-acyltransferase 1: mdy.
* Retinol <=> Retinal. Retinol + NAD+ <=> Retinal + NADH + H+ (R02124, EC 1.1.1.1, 1.1.1.105). Catalysed by S-(hydroxymethyl)glutathione dehydrogenase / alcohol dehydrogenase: Fdh (126867322); all-trans-retinol dehydrogenase (NAD+): 126863933, 126863934, Ldsdh1 (126864312), firl (126865688).
* Links Retinol and Retinyl ester. Acyl-CoA + Retinol <=> CoA + Retinyl ester (R02366, EC 2.3.1.76). Catalysed by diacylglycerol O-acyltransferase 1: mdy.
* 11-cis-Retinol <=> 11-cis-Retinyl palmitate. Palmitoyl-CoA + 11-cis-Retinol <=> CoA + 11-cis-Retinyl palmitate (R08381, EC 2.3.1.76). Catalysed by diacylglycerol O-acyltransferase 1: mdy.
* Retinol <=> Retinal. Retinol + NADP+ <=> Retinal + NADPH + H+ (R08379, EC 1.1.1.300). Catalysed by dehydrogenase/reductase SDR family member 4: 126866304; retinol dehydrogenase 12: 126868475, 126872663; retinol dehydrogenase 13: 126867916, 126867917, 126867918, 126867919, 126867920, 126867921, 126867922, 126871571.
* CoA <=> Acyl-carrier protein. CoA + Apo-[acyl-carrier protein] <=> Adenosine 3',5'-bisphosphate + Acyl-carrier protein (R01625, EC 2.7.8.-). Catalysed by 4'-phosphopantetheinyl transferase: 126873666.
* Acetyl-CoA <=> Malonyl-CoA. Malonyl-CoA <=> Acetyl-CoA + CO2 (R00233, EC 4.1.1.9). Catalysed by malonyl-CoA decarboxylase: 126864027.
* Malonyl-CoA <=> Very-long-chain 3-oxoacyl-CoA. Very-long-chain acyl-CoA + Malonyl-CoA <=> Very-long-chain 3-oxoacyl-CoA + CO2 + CoA (R10825, EC 2.3.1.199). Catalysed by elongation of very long chain fatty acids protein 6: 126866301, 126866501, 126874201, 126874204, 126874207, Baldspot, 126874327, 126874328, 126876579, 126876606, 126877023, 126877150; elongation of very long chain fatty acids protein 4: 126874030; elongation of very long chain fatty acids protein 7: 126871030, 126871031, sit (126871170), 126871172, 126871489, 126871809.
* Acetoacetyl-CoA <=> Acetoacetate. Succinyl-CoA + Acetoacetate <=> Succinate + Acetoacetyl-CoA (R00410, EC 2.8.3.5). Catalysed by 3-oxoacid CoA-transferase: SCOT (126874412).
* Cholesterol <=> 7-Dehydrocholesterol. Cholesterol + Oxygen + NADH + H+ <=> 7-Dehydrocholesterol + NAD+ + 2 H2O (R11007, EC 1.14.19.21). Catalysed by cholesterol 7-desaturase: nvd (126871870).
* Cholesterol <=> 7-Dehydrocholesterol. Cholesterol + Oxygen + NADPH + H+ <=> 7-Dehydrocholesterol + NADP+ + 2 H2O (R11008, EC 1.14.19.21). Catalysed by cholesterol 7-desaturase: nvd.
* Carnosine <=> beta-Alanyl-N(pi)-methyl-L-histidine. S-Adenosyl-L-methionine + Carnosine <=> S-Adenosyl-L-homocysteine + beta-Alanyl-N(pi)-methyl-L-histidine (R02144, EC 2.1.1.22). Catalysed by carnosine N-methyltransferase: 126873022.
* beta-Alanine <=> Carnosine. Carnosine + H2O <=> beta-Alanine + L-Histidine (R01166, EC 3.4.13.18). Catalysed by cytosolic nonspecific dipeptidase: Cndp2 (126872138).
* 3-Oxopropanoate <=> beta-Alanine. beta-Alanine + 2-Oxoglutarate <=> 3-Oxopropanoate + L-Glutamate (R00908, EC 2.6.1.19). Catalysed by 4-aminobutyrate aminotransferase / (S)-3-amino-2-methylpropionate transaminase: 126865341, Gabat.
* Propanoyl-CoA <=> 2-Methylacetoacetyl-CoA. Propanoyl-CoA + Acetyl-CoA <=> CoA + 2-Methylacetoacetyl-CoA (R00927, EC 2.3.1.16). Catalysed by acetyl-CoA acyltransferase 2: yip2; acetyl-CoA acyltransferase: Mtpbeta.
* Propanoyl-CoA <=> Enzyme N6-(S-propyldihydrolipoyl)lysine. Propanoyl-CoA + Enzyme N6-(dihydrolipoyl)lysine <=> CoA + Enzyme N6-(S-propyldihydrolipoyl)lysine (R10998, EC 2.3.1.168). Catalysed by 2-oxoisovalerate dehydrogenase E2 component (dihydrolipoyl transacylase): Dbct.
* L-Glutamate <=> L-Glutamine. L-Glutamine + H2O <=> L-Glutamate + Ammonia (R00256, EC 3.5.1.2, 6.3.5.5). Catalysed by glutaminase: GLS (126865673); carbamoyl-phosphate synthase / aspartate carbamoyltransferase / dihydroorotase: rudimentary.
* 2-Oxoglutaramate <=> 2-Oxoglutarate. 2-Oxoglutaramate + H2O <=> 2-Oxoglutarate + Ammonia (R00269, EC 3.5.1.3). Catalysed by omega-amidase: 126865474, 126865482, 126867681, 126870311, 126872671, 126874993, 126875180, 126875193, 126875199, 126875934, 126875936, 126875937, 126875978, 126875979, 126875980, 126875981, 126875982, 126875983, 126875984, 126875985, 126875989, 126876017, 126876186, 126876188, 126876491, 126876560, 126876562, 126876589, 126876645, 126876646, 126876648, 126876653, 126876716, 126876717, 126876745, 126876846, 126876847, 126876935, 126876940, 126876975, 126877125, 126877229, 126877256, 126877281, 126877320, 126877365, 126877519, 126877524, 126877562, 126877681, 126877718, 126877754, 126877805, 126877913, 126877946, 126878138, 126878143.
* 2-Oxoglutarate <=> L-Glutamate. 2 L-Glutamate + NAD+ <=> L-Glutamine + 2-Oxoglutarate + NADH + H+ (R00093, EC 1.4.1.14). Catalysed by glutamate synthase (NADH): 126864791.
* L-Glutamate <=> (S)-1-Pyrroline-5-carboxylate. (S)-1-Pyrroline-5-carboxylate + NAD+ + 2 H2O <=> L-Glutamate + NADH + H+ (R00707, EC 1.2.1.88). Catalysed by 1-pyrroline-5-carboxylate dehydrogenase: P5CDh1.
* 2-Oxoglutarate <=> L-Glutamate. L-Glutamate + NAD+ + H2O <=> 2-Oxoglutarate + Ammonia + NADH + H+ (R00243, EC 1.4.1.3). Catalysed by glutamate dehydrogenase (NAD(P)+): Gdh.
* Glycine + 2-Oxoglutarate <=> Glyoxylate + L-Glutamate. Glycine + H2O + Oxygen <=> Glyoxylate + Ammonia + Hydrogen peroxide (R00366, EC 1.4.3.3). Catalysed by D-amino-acid oxidase: Daao2 (126868634).
* Glyoxylate <=> Glycolate. Glycolate + NADP+ <=> Glyoxylate + NADPH + H+ (R00465, EC 1.1.1.79). Catalysed by glyoxylate/hydroxypyruvate reductase: 126863647, 126871455.
* (4R)-4-Hydroxy-2-oxoglutarate <=> L-erythro-4-Hydroxyglutamate. L-erythro-4-Hydroxyglutamate + 2-Oxoglutarate <=> (4R)-4-Hydroxy-2-oxoglutarate + L-Glutamate (R05052, EC 2.6.1.1). Catalysed by aspartate aminotransferase, cytoplasmic: Got1; aspartate aminotransferase, mitochondrial: Got2.
* L-erythro-4-Hydroxyglutamate <=> L-1-Pyrroline-3-hydroxy-5-carboxylate. L-1-Pyrroline-3-hydroxy-5-carboxylate + NAD+ + 2 H2O <=> L-erythro-4-Hydroxyglutamate + NADH + H+ (R04444, EC 1.2.1.88). Catalysed by 1-pyrroline-5-carboxylate dehydrogenase: P5CDh1.
* L-erythro-4-Hydroxyglutamate <=> L-1-Pyrroline-3-hydroxy-5-carboxylate. L-1-Pyrroline-3-hydroxy-5-carboxylate + NADP+ + 2 H2O <=> L-erythro-4-Hydroxyglutamate + NADPH + H+ (R04445, EC 1.2.1.88). Catalysed by 1-pyrroline-5-carboxylate dehydrogenase: P5CDh1.
* L-erythro-4-Hydroxyglutamate <=> L-4-Hydroxyglutamate semialdehyde. L-erythro-4-Hydroxyglutamate + NADH + H+ <=> L-4-Hydroxyglutamate semialdehyde + NAD+ + H2O (R05051, EC 1.2.1.88). Catalysed by 1-pyrroline-5-carboxylate dehydrogenase: P5CDh1.
* L-Serine + Glyoxylate <=> Glycine + Hydroxypyruvate. L-Serine + Pyruvate <=> Hydroxypyruvate + L-Alanine (R00585, EC 2.6.1.51). Catalysed by alanine-glyoxylate transaminase / serine-glyoxylate transaminase / serine-pyruvate transaminase: Agxt.
* Pyridoxine <=> Pyridoxine phosphate. ATP + Pyridoxine <=> ADP + Pyridoxine phosphate (R01909, EC 2.7.1.35). Catalysed by pyridoxine kinase: Pdxk (126866633).
* Pyridoxine <=> Pyridoxine phosphate. Pyridoxine + Orthophosphate <=> Pyridoxine phosphate + H2O (R01911, EC 3.1.3.74). Catalysed by pyridoxal phosphate phosphatase PHOSPHO2: 126873725.
* Hydroxypyruvate <=> 2-Hydroxy-3-oxopropanoate (R01394, EC 5.3.1.22). Catalysed by hydroxypyruvate isomerase: Gip (126875414).
* Glycine <=> L-2-Amino-3-oxobutanoic acid. Acetyl-CoA + Glycine <=> CoA + L-2-Amino-3-oxobutanoic acid (R00371, EC 2.3.1.29). Catalysed by glycine C-acetyltransferase: Gcat (126874044).
* Glycine <=> L-Threonine. L-Threonine <=> Glycine + Acetaldehyde (R00751, EC 4.1.2.48). Catalysed by threonine aldolase: 126874988.
* L-Threonine <=> L-2-Amino-3-oxobutanoic acid. L-Threonine + NAD+ <=> L-2-Amino-3-oxobutanoic acid + NADH + H+ (R01465, EC 1.1.1.103). Catalysed by threonine 3-dehydrogenase: Tdh (126872264).
* D-Aspartate <=> Oxaloacetate. D-Aspartate + H2O + Oxygen <=> Oxaloacetate + Ammonia + Hydrogen peroxide (R00359, EC 1.4.3.1). Catalysed by D-aspartate oxidase: Daao1 (126875329).
* Acetate <=> Acetyl adenylate. ATP + Acetate <=> Diphosphate + Acetyl adenylate (R00316, EC 6.2.1.1). Catalysed by acetyl-CoA synthetase: AcCoAS.
* Acetyl adenylate <=> Acetyl-CoA. Acetyl adenylate + CoA <=> AMP + Acetyl-CoA (R00236, EC 6.2.1.1). Catalysed by acetyl-CoA synthetase: AcCoAS.
* Acetaldehyde <=> Acetate. Acetaldehyde + NAD+ + H2O <=> Acetate + NADH + H+ (R00710, EC 1.2.1.3). Catalysed by aldehyde dehydrogenase (NAD+): Aldh, 126875476; aldehyde dehydrogenase family 7 member A1: Aldh7A1.
* Acetaldehyde <=> Acetate. Acetaldehyde + NADP+ + H2O <=> Acetate + NADPH + H+ (R00711, EC 1.2.1.5). Catalysed by aldehyde dehydrogenase (NAD(P)+): Aldh-III.
* Acetyl phosphate <=> Acetate. Acetyl phosphate + H2O <=> Acetate + Orthophosphate (R00317, EC 3.6.1.7). Catalysed by acylphosphatase: 126867080, 126869180.
* Pyruvate <=> Acetyl-CoA. Pyruvate + CoA + NAD+ <=> Acetyl-CoA + CO2 + NADH + H+ (R00209, EC 1.2.1.104). Catalysed by pyruvate dehydrogenase E1 component subunit alpha: 126866262, 126870953; pyruvate dehydrogenase E1 component subunit beta: Pdhb (126868941); dihydrolipoyl dehydrogenase: 126871134; pyruvate dehydrogenase E2 component (dihydrolipoyllysine-residue acetyltransferase): muc (126863928), 126873031.
* Pyruvate <=> (S)-Lactate. (S)-Lactate + NAD+ <=> Pyruvate + NADH + H+ (R00703, EC 1.1.1.27). Catalysed by L-lactate dehydrogenase: 126867825, 126867840, 126867877, 126867883.
* Pyruvate <=> L-Cysteine. L-Cysteine + H2O <=> Hydrogen sulfide + Pyruvate + Ammonia (R00782, EC 4.4.1.1, 4.4.1.13). Catalysed by kynurenine---oxoglutarate transaminase / cysteine-S-conjugate beta-lyase / glutamine---phenylpyruvate transaminase: Kyat; cystathionine gamma-lyase: Cth.
* L-Cystine <=> Thiocysteine. L-Cystine + H2O <=> Pyruvate + Ammonia + Thiocysteine (R02408, EC 4.4.1.1, 4.4.1.13). Catalysed by kynurenine---oxoglutarate transaminase / cysteine-S-conjugate beta-lyase / glutamine---phenylpyruvate transaminase: Kyat; cystathionine gamma-lyase: Cth.
* L-Cysteate <=> 3-Sulfopyruvate. L-Cysteate + 2-Oxoglutarate <=> 3-Sulfopyruvate + L-Glutamate (R02433, EC 2.6.1.1). Catalysed by aspartate aminotransferase, cytoplasmic: Got1; aspartate aminotransferase, mitochondrial: Got2.
